AGORA 1.03 Corynebacterium aurimucosum ATCC 700975: Arginine and proline metabolism
Organism: Corynebacterium aurimucosum ATCC 700975
22 reactions and 16 genes.

1. 1-Pyrroline-4-hydroxy-2-carboxylate aminohydrolase (decyclizing) (1P4H2CBXLAH)
   1-Pyrroline-4-hydroxy-2-carboxylate + H2O + H+ ⇌ 2,5-Dioxopentanoate + Ammonium  (cytosol)
   Genes: g.2212.peg.288

2. N-acetylornithine carbamoyltransferase (ACOCT)
   N(2)-acetyl-L-ornithine + Carbamoyl phosphate → N-Acetyl-L-citrulline + phosphate  (cytosol)
   Genes: 548476.3.peg.1384

3. acetylornithine transaminase (ACOTA), EC 2.6.1.11
   N(2)-acetyl-L-ornithine + 2-Oxoglutarate ⇌ 2-acetamido-5-oxopentanoate + L-glutamate(1-)  (cytosol)
   Genes: 548476.3.peg.1385

4. glutamate 5-kinase (GLU5K), EC 2.7.2.11
   ATP + L-glutamate(1-) → ADP + L-Glutamate 5-phosphate  (cytosol)
   Genes: 548476.3.peg.1906

5. Glutamate-5-semialdehyde dehydrogenase, reversible (G5SDr)
   L-Glutamate 5-phosphate + H+ + NADPH ⇌ L-Glutamate 5-semialdehyde + NADP+ + phosphate  (cytosol)
   Genes: 548476.3.peg.1902

6. ornithine transacetylase (ORNTAC), EC 2.3.1.35
   N(2)-acetyl-L-ornithine + L-glutamate(1-) ⇌ N-acetyl-L-glutamate(2-) + Ornithine  (cytosol)
   Genes: 548476.3.peg.1387

7. acetylglutamate kinase (ACGK), EC 2.7.2.8
   N-acetyl-L-glutamate(2-) + ATP → N-acetyl-L-gamma-glutamyl phosphate(3-) + ADP  (cytosol)
   Genes: 548476.3.peg.1386

8. putative succinylornthine synthesis (hypothetical reaction) (HYPSUCORNS)
   Ornithine + Succinate → H2O + N2-Succinyl-L-ornithine  (cytosol)

9. N-succinyl-L-ornithine transcarbamylase (SUCORNTC)
   Carbamoyl phosphate + N2-Succinyl-L-ornithine → phosphate + N-succinyl-L-citrulline  (cytosol)

10. N-succinyl-L-citrulline desuccinylase (spontaneous) (SUCCITRDSs)
   H2O + N-succinyl-L-citrulline → L-citrulline + H+ + Succinate  (cytosol)

11. ornithine cyclodeaminase (ORNCD), EC 4.3.1.12
   Ornithine → Ammonium + L-proline  (cytosol)
   Genes: 548476.3.peg.1379

12. L-ProlineNADP+ 5-oxidoreductase (P5CRyr)
   NADP+ + L-proline ⇌ 1-Pyrroline-5-carboxylate + 2 H+ + NADPH  (cytosol)
   Genes: 548476.3.peg.312

13. L-ProlineNAD+ 5-Oxidoreductase (PRO1x), EC 1.5.1.2, 1.5.99.8
   NAD+ + L-proline → 1-Pyrroline-5-carboxylate + 2 H+ + NADH  (cytosol)
   Genes: g.2212.peg.1588

14. Proline Dehydrogenase (PROD2), EC 1.5.-.-, 1.5.99.8
   FAD + L-proline → 1-Pyrroline-5-carboxylate + FADH2 + H+  (cytosol)
   Genes: g.2212.peg.1407

15. allophanate hydrolase (ALPHNH), EC 3.5.1.54
   Allophanate + H2O + 3 H+ → 2 CO2 + 2 Ammonium  (cytosol)
   Genes: g.2212.peg.2065 and g.2212.peg.2065

16. Arginine deiminase (ARGDA)
   L-argininium(1+) + H2O → L-citrulline + Ammonium  (cytosol)
   Genes: g.2212.peg.2242 or g.2212.peg.2242

17. L-Erythro-4-Hydroxyglutamate:2-Oxoglutarate Aminotransferase (EHGLAT), EC 2.6.1.23
   2-Oxoglutarate + erythro-4-hydroxy-L-glutamate(1-) → 4-hydroxy-2-oxoglutarate(2-) + L-glutamate(1-)  (cytosol)
   Genes: g.2212.peg.1539

18. gamma-glutamyl-gamma aminobutyric acid dehydrogenase (GGGABADr), EC 1.2.1.-
   gamma-glutamyl-gamma-butyraldehyde + H2O + NADP+ ⇌ gamma-glutamyl-gamma aminobutyric acid + 2 H+ + NADPH  (cytosol)
   Genes: g.2212.peg.1311

19. Gamma-glutamyl-gamma aminobutyric acid dehydrogenase, NAD (GGGABARr)
   gamma-glutamyl-gamma-butyraldehyde + H2O + NAD+ ⇌ gamma-glutamyl-gamma aminobutyric acid + 2 H+ + NADH  (cytosol)
   Genes: g.2212.peg.1311

20. methylthioadenosine nucleosidase (MTAN), EC 3.2.2.16, 3.2.2.9
   5-Methylthioadenosine + H2O → 5-Methylthio-D-ribose + Adenine  (cytosol)
   Genes: g.2212.peg.1120 and g.2212.peg.1120

21. Proline dehydrogenase (trans-4-Hydroxy-L-proline) (PROD3)
   trans-4-hydroxy-L-proline + FAD ⇌ L-1-Pyrroline-3-hydroxy-5-carboxylate + FADH2 + H+  (cytosol)
   Genes: g.2212.peg.1407

22. Succinylarginine dihydrolase (SADH), EC 3.5.3.23
   2 H2O + 2 H+ + N2-Succinyl-L-arginine → CO2 + 2 Ammonium + N2-Succinyl-L-ornithine  (cytosol)
   Genes: g.2212.peg.2242

Genes: g.2212.peg.288, 548476.3.peg.1386, 548476.3.peg.1384, 548476.3.peg.1385, g.2212.peg.2065, g.2212.peg.2242, g.2212.peg.1539, 548476.3.peg.1902, g.2212.peg.1311, 548476.3.peg.1906, g.2212.peg.1120, 548476.3.peg.1379, 548476.3.peg.1387, 548476.3.peg.312, g.2212.peg.1588, g.2212.peg.1407